Lipopolysaccharide Biosynthesis / Recycling in an organism or community that the file does not name
Subsystem of 17453 (SBRG/Pseudomonas_putida_GEMs), a genome-scale metabolic model of an organism or community that the file does not name. It holds 11 reactions and 11 genes.
The model file names no subsystems; reactions are grouped by the subsystem or pathway that their identifiers have in BiGG, VMH, KEGG or MetaCyc, so a group may be only a fragment of its pathway.

reaction | equation | compartment | EC | gene rule | PMID
KDOPS: 3 deoxy D manno octulosonic acid 8 phosphate synthase | D-Arabinose 5-phosphate + H2O + Phosphoenolpyruvate => 3-Deoxy-D-manno-octulosonate 8-phosphate + Phosphate | cytosol | 4.1.2.16 | PP_1611 | -
KDOPP: 3 deoxy manno octulosonate 8 phosphatase | H2O + 3-Deoxy-D-manno-octulosonate 8-phosphate => 3-Deoxy-D-manno-2-octulosonate + Phosphate | cytosol | 3.1.3.45 | PP_0956 | -
KDOCT2: 3 deoxy manno octulosonate cytidylyltransferase | CTP + 3-Deoxy-D-manno-2-octulosonate => CMP-3-deoxy-D-manno-octulosonate + Diphosphate | cytosol | 2.7.7.38 | PP_1902 or 12633_01462 | -
MOAT: 3-deoxy-D-manno-octulosonic acid transferase | CMP-3-deoxy-D-manno-octulosonate + 2,3,2'3'-Tetrakis(beta-hydroxymyristoyl)-D-glucosaminyl-1,6-beta-D-glucosamine 1,4'-bisphosphate => CMP + H+ + KDO-lipid IV(A) | cytosol | 2.4.99.12 | 12633_00379 or 12633_00381 | -
S7PI: sedoheptulose 7 phosphate isomerase | Sedoheptulose 7-phosphate => D-Glycero-D-manno-heptose 7-phosphate | cytosol | 5.3.1.28 | PP_1323 | -
GMHEPK: D glycero D manno heptose 7 phosphate kinase | ATP + D-Glycero-D-manno-heptose 7-phosphate => ADP + D-Glycero-D-manno-heptose 1,7-bisphosphate + H+ | cytosol | - | PP_4934 | -
GMHEPPA: D glycero D manno heptose 1 7 bisphosphate phosphatase | D-Glycero-D-manno-heptose 1,7-bisphosphate + H2O => D-Glycero-D-manno-heptose 1-phosphate + Phosphate | cytosol | - | PP_0059 | -
GMHEPAT: D glycero D manno hepose 1 phosphate adenyltransferase | ATP + D-Glycero-D-manno-heptose 1-phosphate + H+ => ADP-D-glycero-D-manno-heptose + Diphosphate | cytosol | 2.7.7.70 | PP_4934 | -
AGMHE: ADP D glycero D manno heptose epimerase | ADP-D-glycero-D-manno-heptose => ADP-L-glycero-D-manno-heptose | cytosol | 5.1.3.20 | PP_0501 | -
UDCPPtppi: undecaprenyl phosphate transport cytoplasm to periplasm | Undecaprenyl phosphate [compartment p] => Undecaprenyl phosphate [cytosol] | several | - | - | -
TDSK: Tetraacyldisaccharide 4'kinase | ATP + Lipid A Disaccharide => ADP + H+ + 2,3,2'3'-Tetrakis(beta-hydroxymyristoyl)-D-glucosaminyl-1,6-beta-D-glucosamine 1,4'-bisphosphate | cytosol | 2.7.1.130 | 12633_01460 | -

Genes: PP_0501, PP_4934, PP_0059, PP_1902, 12633_01462, PP_0956, PP_1611, PP_1323, 12633_00379, 12633_00381, 12633_01460